Methionine and cysteine metabolism in Escherichia coli MS 84 1
Subsystem of AGORA2 Escherichia coli MS 84 1, a genome-scale metabolic model of Escherichia coli MS 84 1, version 2.01. It holds 30 reactions and 40 genes.

reaction | equation | compartment | EC | gene rule | PMID
HSST: homoserine O-succinyltransferase | L-homoserine + Succinyl-CoA → CoA + O-Succinyl-L-homoserine | cytosol | 2.3.1.46 | 749533.3.4027.peg | -
SHSL1r: O-succinylhomoserine lyase reversible | L-cysteine + O-Succinyl-L-homoserine ⇌ L-cystathionine + H+ + Succinate | cytosol | 4.2.99.9 | WP_001297633.1 or HMPREF9536_RS21435 | -
CYSTL: cystathionine b-lyase | L-cystathionine + H2O → L-homocysteine + Ammonium + Pyruvate | cytosol | 4.4.1.8 | 749533.3.3635_18.peg | -
AHC: Adenosylhomocysteinase | S-Adenosyl-L-homocysteine + H2O ⇌ Adenosine + L-homocysteine | cytosol | 3.3.1.1 | WP_001351729.1 or WP_001007142.1 | -
CYSTS: Cystathionine Beta-Synthase | L-homocysteine + L-serine → L-cystathionine + H2O | cytosol | 4.2.1.22 | 749533.3.1212_5.peg or 749533.3.1220_7.peg | -
METS: Methionine Synthase | 5-Methyltetrahydrofolate + L-homocysteine → H+ + L-methionine + 5,6,7,8-Tetrahydrofolate | cytosol | 2.1.1.13 | 749533.3.4034.peg | -
METAT: Methionine Adenosyltransferase | ATP + H2O + L-methionine → S-Adenosyl-L-methionine + phosphate + Diphosphate | cytosol | 2.5.1.6 | HMPREF9536_RS28880 or HMPREF9536_RS05910 | -
5MTHCYST: Methyltransferase | 5 Methyltetrahydropteroyltri L glutamate + S-Adenosyl-L-homocysteine + H+ ⇌ S-Adenosyl-L-methionine + Tetrahydropteroyltri L glutamate | cytosol | 2.1.1.- | HMPREF9536_RS15430 | -
AMETCMT: S-adenosyl-L-methionine:(S)-coclaurine-N-methyltransferase | S-Adenosyl-L-methionine + (S)-Coclaurine ⇌ S-Adenosyl-L-homocysteine + H+ + (S)-N-Methylcoclaurine | cytosol | - | HMPREF9536_RS16430 or WP_001286581.1 | -
AHCYSNS_r: S-adenosylhomocysteine nucleosidase reversible | S-Adenosyl-L-homocysteine + H2O ⇌ Adenine + S-Ribosyl-L-homocysteine | cytosol | 3.2.2.9 | HMPREF9536_RS23985 and HMPREF9536_RS23985 | -
RHCCE: S-ribosylhomocysteine cleavage enzyme | S-Ribosyl-L-homocysteine → 4,5-dihydroxy-2,3-pentanedione + L-homocysteine | cytosol | 4.4.1.21 | WP_001130207.1 or HMPREF9536_RS04535 | -
MTHPTGHM: 5 methyltetrahydropteroyltriglutamate homocysteine S methyltransferase | 5 Methyltetrahydropteroyltri L glutamate + L-homocysteine → L-methionine + Tetrahydropteroyltri L glutamate | cytosol | 2.1.1.14 | 749533.3.2075_18.peg | -
METGL: methionine g lyase | H2O + L-methionine → 2-Oxobutanoate + Methanethiol + Ammonium | cytosol | 4.4.1.11 | HMPREF9536_RS12385 | -
SHSL4r: O-succinylhomoserine lyase (elimination), reversible | H2O + O-Succinyl-L-homoserine ⇌ 2-Oxobutanoate + H+ + Ammonium + Succinate | cytosol | 4.2.99.9 | HMPREF9536_RS21435 or WP_001297633.1 | -
METML: L-methionine methanethiol-lyase | L-methionine ⇌ 2-Aminobut-2-enoate + Methanethiol | cytosol | - | HMPREF9536_RS12385 | -
METSOXR1r: L-methionine-S-oxide reductase, reversible | L-Methionine Sulfoxide + Reduced thioredoxin ⇌ H2O + L-methionine + Oxidized thioredoxin | cytosol | 1.8.4.13, 1.8.4.14 | HMPREF9536_RS07645 | -
CYSS3r: cysteine synthase (Thiosulfate) | O-Acetyl-L-serine + Reduced thioredoxin + thiosulfate(2-) ⇌ Acetate + L-cysteine + H+ + Sulfite + Oxidized thioredoxin | cytosol | 2.5.1.47 | HMPREF9536_RS19345 | -
CYSDS: Cysteine Desulfhydrase | L-cysteine + H2O → Hydrogen sulfide + Ammonium + Pyruvate | cytosol | 4.4.1.1 | WP_001320425.1 or HMPREF9536_RS08475 | -
CYSS: cysteine synthase | O-Acetyl-L-serine + Hydrogen sulfide → Acetate + L-cysteine + H+ | cytosol | 2.5.1.47 | 749533.3.1212_5.peg or 749533.3.1220_7.peg | -
CYSTA: Cysteine Transaminase | 2-Oxoglutarate + L-cysteine ⇌ L-glutamate + 3-mercaptopyruvate | cytosol | 2.6.1.1, 2.6.1.3 | WP_000612032.1 | -
UNK3: 2-keto-4-methylthiobutyrate transamination | 2-keto-4-methylthiobutyrate + L-glutamate → 2-Oxoglutarate + L-methionine | cytosol | 2.6.1.5, 2.6.1.57 | HMPREF9536_RS00595 | -
HMR_6515: 3-Mercaptopyruvate:Cyanide Sulfurtransferase | 3-mercaptopyruvate + Sulfite → Pyruvate + thiosulfate(2-) | cytosol | 2.8.1.2 | HMPREF9536_RS03280 or WP_000951213.1 | -
SLBSL: 3-sulfolactate bisulfite-lyase | 3-Sulfolactate ⇌ H+ + Pyruvate + Sulfite | cytosol | - | WP_001237796.1 or HMPREF9536_RS13765 | -
MCLOR: 3-Mercaptolactate:NAD+ Oxidoreductase | 3-Mercaptolactate + NAD+ ⇌ H+ + 3-mercaptopyruvate + NADH | cytosol | 1.1.1.27 | HMPREF9536_RS01075 | -
MCPST: 3-Mercaptopyruvate Sulfurtransferase | hydrogen cyanide + 3-mercaptopyruvate → H+ + Pyruvate + thiocyanate | cytosol | 2.8.1.2 | HMPREF9536_RS03280 or WP_000951213.1 | -
METB1: O-Acetyl-L-homoserine succinate-lyase (adding cysteine) | O-Acetyl-L-homoserine + L-cysteine → Acetate + L-cystathionine + H+ | cytosol | 2.5.1.48 | 749533.3.752.peg | -
AMTH3A3CPT: S-adenosyl-L-methionine:S-adenosyl-L-methionine 3-amino-3-carboxypropyltransferase | 3 S-Adenosyl-L-methionine ⇌ 3 5-Methylthioadenosine + 4 H+ + Nicotianamine | cytosol | - | HMPREF9536_RS19345 | -
RE3009C | Phosphoadenosine phosphosulfate + Reduced thioredoxin → 2 H+ + adenosine 3,5-bismonophosphate(4-) + Sulfite + Oxidized thioredoxin | cytosol | - | (HMPREF9536_RS04950 and unknown gene) or (WP_000526490.1 or WP_000213028.1) | -
SERATi: Serine acetyltransferase (EC 2.3.1.30) | Acetyl-CoA + L-serine → O-Acetyl-L-serine + CoA | cytosol | 2.3.1.30 | 749533.3.1459_4.peg or 749533.3.5277_1.peg | -
r0060: L-Serine Ammonia-Lyase Ec:4.3.1.17 | L-serine → Ammonium + Pyruvate | cytosol | 4.3.1.17 | WP_000622115.1 or ((HMPREF9536_RS09025 or HMPREF9536_RS12970 or HMPREF9536_RS05120) and (HMPREF9536_RS05120 or HMPREF9536_RS09025 or HMPREF9536_RS12970)) | -

Genes: HMPREF9536_RS15430, WP_001351729.1, WP_001007142.1, HMPREF9536_RS23985, HMPREF9536_RS16430, WP_001286581.1, HMPREF9536_RS19345, WP_001320425.1, HMPREF9536_RS08475, 749533.3.1212_5.peg, 749533.3.1220_7.peg, WP_000612032.1, 749533.3.3635_18.peg, HMPREF9536_RS03280, WP_000951213.1, 749533.3.4027.peg, HMPREF9536_RS01075, HMPREF9536_RS28880, HMPREF9536_RS05910, 749533.3.752.peg, HMPREF9536_RS12385, 749533.3.4034.peg, HMPREF9536_RS07645, 749533.3.2075_18.peg, HMPREF9536_RS04950, WP_000526490.1, WP_000213028.1, WP_001130207.1, HMPREF9536_RS04535, 749533.3.1459_4.peg, 749533.3.5277_1.peg, WP_001297633.1, HMPREF9536_RS21435, WP_001237796.1, HMPREF9536_RS13765, HMPREF9536_RS00595, WP_000622115.1, HMPREF9536_RS09025, HMPREF9536_RS12970, HMPREF9536_RS05120